One carbon pool by folate in Yarrowia lipolytica
Subsystem of Genome-scale model of Yarrowia lipolytica W29 (yhong075-sketch/iyali26_gem), a genome-scale metabolic model of Yarrowia lipolytica. It holds 14 reactions and 10 genes.

reaction | equation | compartment | EC | gene rule | PMID
R549: methylenetetrahydrofolate dehydrogenase (NAD) | NAD + 5,10-methylenetetrahydrofolate → H+_p+1 + NADH + 5,10-methenyl-THF | cytoplasm | 1.5.1.15 | YALI1_B15928g [YALI1B15928g] | -
R60: 5,10-methylenetetrahydrofolate reductase (NADPH) | H+_p+1 + NADPH + 5,10-methylenetetrahydrofolate → NADP(+)_C21H28N7O17P3 + 5-methyltetrahydrofolate | cytoplasm | 1.5.1.20 | YALI1_B19021g [YALI1B19021g] or COBRAProtein60 [YALI1B00578g] | -
R550: methylenetetrahydrofolate dehydrogenase (NADP) | NADP(+)_C21H28N7O17P3 + 5,10-methylenetetrahydrofolate ⇌ NADPH + 5,10-methenyl-THF + 2 H+_p+1 | cytoplasm | 1.5.1.5, 3.5.4.9, 6.3.4.3 | COBRAProtein347 [YALI1E01589g] or YALI1_F38386g [YALI1F38386g] | -
R64: 5-formethyltetrahydrofolate cyclo-ligase | ATP + 5-formyltetrahydrofolic acid + H+_p+1 → phosphate + ADP + 5,10-methenyl-THF | cytoplasm | 6.3.3.2 | YALI1_D01489g [YALI1D01489g] | -
R543: methenyltetrahydrofolate cyclohydrolase | H2O + 5,10-methenyl-THF ⇌ H+_p+1 + 10-formyl-THF | cytoplasm | 3.5.4.9, 1.5.1.5, 6.3.4.3 | COBRAProtein347 [YALI1E01589g] or YALI1_F38386g [YALI1F38386g] | -
R1950: dihydrofolate:NADP+ oxidoreductase | NADP(+)_C21H28N7O17P3 + dihydrofolic acid + 5 H+_p+1 → NADPH + THF | cytoplasm | 1.5.1.3 | YALI1_C17947g [YALI1C17947g] | - Closed in the default model.
R309: formate-tetrahydrofolate ligase | formate + ATP + THF → phosphate + ADP + 10-formyl-THF + 2 H+_p+1 | cytoplasm | 6.3.4.3, 1.5.1.5, 3.5.4.9 | COBRAProtein347 [YALI1E01589g] or YALI1_F38386g [YALI1F38386g] | -
R1907: empty | H2O + 5,10-methenyl-THF + 5-phospho-ribosyl-glycineamide → 5'-phosphoribosyl-N-formylglycineamide + THF | cytoplasm | 2.1.2.2 | YALI1_D03865g [YALI1D03865g] | -
R551: methylenetetrahydrofolate dehydrogenase (NADP) | 5,10-methylenetetrahydrofolate + NADP(+)_C21H28N7O17P3 ⇌ NADPH + 5,10-methenyl-THF + 2 H+_p+1 | mitochondria | 1.5.1.5, 3.5.4.9, 6.3.4.3 | COBRAProtein347 [YALI1E01589g] or YALI1_F38386g [YALI1F38386g] | -
R542: methenyltetrahydrifikate cyclohydrolase | H2O + 5,10-methenyl-THF ⇌ H+_p+1 + 10-formyl-THF | mitochondria | 3.5.4.9, 1.5.1.5, 6.3.4.3 | COBRAProtein347 [YALI1E01589g] or YALI1_F38386g [YALI1F38386g] | -
R1951: dihydrofolate:NADP+ oxidoreductase | NADP(+)_C21H28N7O17P3 + dihydrofolic acid + 5 H+_p+1 → THF + NADPH | mitochondria | 1.5.1.3 | YALI1_C17947g [YALI1C17947g] | - Closed in the default model.
R310: formate-tetrahydrofolate ligase | ATP + THF + formate → phosphate + ADP + 10-formyl-THF + 2 H+_p+1 | mitochondria | 6.3.4.3, 1.5.1.5, 3.5.4.9 | COBRAProtein347 [YALI1E01589g] or YALI1_F38386g [YALI1F38386g] | -
R546: methionyl-tRNA formyltransferase | 10-formyl-THF + Met-tRNA(Met) → H+_p+1 + THF + fMet-tRNA(fMet) | mitochondria | 2.1.2.9 | YALI1_F10110g [YALI1F10110g] | -
R748: tetrahydrofolate aminomethyltransferase | H2O + 5,10-methenyl-THF → H+_p+1 + 5-formyltetrahydrofolic acid | mitochondria | 2.1.2.10 | YALI1_F04082g [YALI1F04082g] | -

Genes: YALI1_B19021g, COBRAProtein60, YALI1_D01489g, COBRAProtein347, YALI1_F38386g, YALI1_F10110g, YALI1_B15928g, YALI1_F04082g, YALI1_D03865g, YALI1_C17947g